One subsystem of AGORA2 Pseudomonas aeruginosa 18A, a genome-scale metabolic model of Pseudomonas aeruginosa 18A, version 2.01: 11 reactions and 27 genes.
Reactions are grouped by the subsystem they have in other AGORA2 strains.

reaction | equation | compartment | EC | gene rule | PMID
Alanyl Aminopeptidase (Cys-Gly) | L-cysteinylglycine + Water → L-cysteine + Glycine | cytoplasm | 3.4.11.1, 3.4.11.2, 3.4.11.23, 3.4.13.-, 3.4.13.18 | PA18A_RS20310 or PA18A_RS16445 or WP_003090688.1 or PA18A_RS31665 or PA18A_RS22005 or PA18A_RS25380 or WP_003095918.1 | -
Gamma-Glutamylcysteine Synthetase | ATP + L-cysteine + L-glutamate → ADP + gamma-L-Glutamyl-L-cysteine + proton + hydrogenphosphate | cytoplasm | 6.3.2.2 | PA18A_RS27905 or WP_003109990.1 | -
Glutathione Synthetase | ATP + gamma-L-Glutamyl-L-cysteine + Glycine → ADP + Reduced glutathione + proton + hydrogenphosphate | cytoplasm | 6.3.2.3 | PA18A_RS13615 | -
Glutathione: 15-HPETE oxidoreductase | 15(S)-HPETE(1-) + 2 Reduced glutathione ⇌ Oxidized glutathione + Water + (15S)-15-Hydroxy-5,8,11-cis-13-trans-eicosatetraenoate | cytoplasm | - | PA18A_RS34830 or WP_003109429.1 or WP_003086801.1 or WP_003090910.1 | -
glutathione disulfide reductase | 2 Reduced glutathione + Nicotinamide adenine dinucleotide phosphate ⇌ Oxidized glutathione + proton + Nicotinamide adenine dinucleotide phosphate - reduced | cytoplasm | 1.8.1.7 | WP_003100366.1 or PA18A_RS17360 | -
Glutathione Peroxidase | 2 Reduced glutathione + Hydrogen peroxide → Oxidized glutathione + 2 Water | cytoplasm | 1.11.1.9 | PA18A_RS34830 or WP_003109429.1 or WP_003086801.1 or WP_003090910.1 or WP_003109429.1 or PA18A_RS34830 or WP_003090910.1 or WP_003086801.1 | -
5-Oxoproline Amidohydrolase (ATP-Hydrolysing) (Ir) | 5-oxoprolinate + ATP + 2 Water → ADP + L-glutamate + proton + hydrogenphosphate | cytoplasm | 3.5.2.9 | WP_003104498.1 or WP_003082966.1 | -
(5-Glutamyl)-peptide:amino-acid 5-glutamyltransferase | L-3-Cyanoalanine + L-glutamate + proton ⇌ gamma-Glutamyl-beta-cyanoalanine + Water | cytoplasm | 2.3.2.2 | PA18A_RS26585 or PA18A_RS34575 or WP_003086881.1 or WP_003162958.1 or PA18A_RS14875 or WP_003162108.1 | -
(5-Glutamyl)-peptide:amino-acid 5-glutamyltransferase | L-3-Cyanoalanine + L-glutamate + 2 proton → gamma-Glutamyl-3-aminopropiononitrile + Carbon dioxide + Water | cytoplasm | 2.3.2.2 | WP_003162108.1 or PA18A_RS26585 or PA18A_RS34575 or WP_003086881.1 or PA18A_RS14875 or WP_003162958.1 | -
Gamma-glutamyltransferase | L-cysteinylglycine + L-glutamate → Reduced glutathione + Water | cytoplasm | 2.3.2.2 | WP_003086881.1 or PA18A_RS34575 or PA18A_RS26585 or WP_003162958.1 or PA18A_RS14875 or WP_003162108.1 | -
trypanothione:hydroperoxide oxidoreductase | N1,N8-Bis(glutathionyl)spermidine + Hydroperoxide ⇌ Water + ROH + Trypanothione disulfide | cytoplasm | - | WP_003082478.1 or WP_003086262.1 or WP_003083605.1 | -

Subsystem: Glutathione metabolism